One subsystem of L_lactis_NZ9000 (DriesClose/Validation-PaRMMoSaHN), a genome-scale metabolic model of an organism or community that the file does not name: 7 reactions and 1 gene.

1. glycerol-3-phosphate dehydrogenase (menaquinone 7), EC 1.1.5.3
   Glycerol-3-phosphate + Menaquinone 7 -> Glycerone-phosphate + mql7  (cytosol)
   Genes: KDHFCO_05760

2. sn-glycerol 3-phosphate:ubiquinone-8 oxidoreductase, EC 1.1.5.3
   Glycerol-3-phosphate + Ubiquinone-8 -> Glycerone-phosphate + Ubiquinol-8  (cytosol)
   Genes: KDHFCO_05760

3. glycerol-3-phosphate dehydrogenase (menaquinone-8), EC 1.1.5.3
   Glycerol-3-phosphate + Menaquinone 8 -> Glycerone-phosphate + Menaquinol 8  (cytosol)
   Genes: KDHFCO_05760

4. anaerobic glycerol-3-phosphate dehydrogenase, EC 1.1.5.3
   Glycerol-3-phosphate + 2-Demethylmenaquinone 8 -> Glycerone-phosphate + 2-Demethylmenaquinol 8  (cytosol)
   Genes: KDHFCO_05760

5. glycerol-3-phosphate dehydrogenase (methylmenaquinone 7), EC 1.1.5.3
   Glycerol-3-phosphate + methylmenaquinone 7 -> Glycerone-phosphate + methymenaquinol 7  (cytosol)
   Genes: KDHFCO_05760

6. sn-glycerol 3-phosphate:ubiquinone oxidoreductase, EC 1.1.5.3
   Glycerol-3-phosphate + Q -> Glycerone-phosphate + QH2  (cytosol)
   Genes: KDHFCO_05760

7. sn-glycerol 3-phosphate:quinone oxidoreductase, EC 1.1.5.3
   Glycerol-3-phosphate + Chinone -> Glycerone-phosphate + Quinol  (cytosol)
   Genes: KDHFCO_05760

Subsystem: glycerol-3-phosphate to cytochrome bo oxidase electron transfer